A KEGG organism pathway
Organism: Saccharolobus solfataricus SULA (Prokaryotes > Archaea > Thermoproteota > Saccharolobus)
Projected from a reference pathway through KEGG orthologs, so not all of it need apply to this organism.

[Reactions]
* Succinate + Quinone => Fumarate + Hydroquinone. Quinone + Succinate <=> Hydroquinone + Fumarate (R02164, EC 1.3.5.1). Catalysed by succinate dehydrogenase flavoprotein subunit: SULA_0162; succinate dehydrogenase iron-sulfur subunit: SULA_0163; succinate dehydrogenase cytochrome b subunit: SULA_0164; succinate dehydrogenase subunit D: SULA_0165.
* Ubiquinone + NADH + H+ => Ubiquinol + NAD+. Ubiquinone + NADH + H+ + 4 H+ <=> Ubiquinol + NAD+ + 4 H+ (R11945, EC 7.1.1.2). Catalysed by NADH-quinone oxidoreductase subunit A: SULA_1341; NADH-quinone oxidoreductase subunit B: SULA_1750; NADH-quinone oxidoreductase subunit C: SULA_1342; NADH-quinone oxidoreductase subunit D: SULA_1343; NADH-quinone oxidoreductase subunit H: nuoH (SULA_1344); NADH-quinone oxidoreductase subunit I: nuoI (SULA_1345); NADH-quinone oxidoreductase subunit J: SULA_1346; NADH-quinone oxidoreductase subunit K: SULA_1347; NADH-quinone oxidoreductase subunit N: nuoN (SULA_1349); NADH-quinone oxidoreductase subunit L/M: SULA_1348.

[Other genes on the map]
* SULA_0923: NAD(P)/FAD-dependent oxidoreductase [K03885; EC 1.6.5.9]
* SULA_2017: NAD(P)/FAD-dependent oxidoreductase [K03885; EC 1.6.5.9]
* SULA_1742: protoheme IX farnesyltransferase [K02257; EC 2.5.1.141]
* SULA_0754: cytochrome c oxidase subunit II [K02826; EC 7.1.1.5]
* SULA_0457: cytochrome bc complex cytochrome b subunit [K24008]
* SULA_0458: cytochrome B6 [K24009; EC 7.1.1.4]
* SULA_0459: cytochrome c oxidase subunit II [K24010; EC 7.1.1.4]
* SULA_0758: quinol oxidase subunit 1 [K24011; EC 7.1.1.4]
* SULA_1658: ATP synthase subunit A [K02117; EC 7.1.2.2, 7.2.2.1]
* SULA_1659: ATP synthase subunit B [K02118]
* SULA_1660: V-type ATP synthase subunit D [K02120]
* SULA_1657: hypothetical protein [K02121]
* SULA_1656: V-type ATP synthase subunit F [K02122]
* SULA_1655: V-type ATP synthase subunit I [K02123]
* SULA_1662: V-type ATP synthase subunit K [K02124]
* SULA_0190: inorganic diphosphatase [K01507; EC 3.6.1.1]

The pathway described above: Oxidative phosphorylation - Saccharolobus solfataricus SULA
KEGG pathway ssoa00190
Class: Metabolism > Energy metabolism

[Modules complete in this genome]
* Succinate dehydrogenase, prokaryotes (M00149)
